One subsystem of AGORA2 Lachnospira nov ERR1022391, a genome-scale metabolic model of Lachnospira nov ERR1022391, version 2.01: 14 reactions and 10 genes.
Reactions are grouped by the subsystem they have in other AGORA2 strains.

reaction | equation | compartment | EC | gene rule | PMID
1-deoxy-D-xylulose 5-phosphate synthase | Glyceraldehyde 3-phosphate + H+ + Pyruvate → CO2 + 1-deoxy-D-xylulose 5-phosphate | cytoplasm | 4.1.3.37 | ERR1022391.contigs.RAST.CDS.3129 or ERR1022391.contigs.RAST.CDS.2173 | -
1-deoxy-D-xylulose reductoisomerase, reversible | 1-deoxy-D-xylulose 5-phosphate + H+ + NADPH ⇌ 2-C-methyl-D-erythritol 4-phosphate + NADP+ | cytoplasm | 1.1.1.267 | ERR1022391.contigs.RAST.CDS.2679 | -
2-C-methyl-D-erythritol 4-phosphate cytidylyltransferase | 2-C-methyl-D-erythritol 4-phosphate + CTP + H+ → 4-(cytidine 5-diphospho)-2-C-methyl-D-erythritol + Diphosphate | cytoplasm | 2.7.7.60 | ERR1022391.contigs.RAST.CDS.2673 | -
4-(cytidine 5-diphospho)-2-C-methyl-D-erythritol kinase | 4-(cytidine 5-diphospho)-2-C-methyl-D-erythritol + ATP → 2-phospho-4-(cytidine 5-diphospho)-2-C-methyl-D-erythritol + ADP + H+ | cytoplasm | 2.7.1.148 | ERR1022391.contigs.RAST.CDS.260 | -
2-C-methyl-D-erythritol 2,4-cyclodiphosphate synthase | 2-phospho-4-(cytidine 5-diphospho)-2-C-methyl-D-erythritol → 2-C-methyl-D-erythritol 2,4-cyclodiphosphate + CMP | cytoplasm | 4.6.1.12 | ERR1022391.contigs.RAST.CDS.3177 | -
2C-methyl-D-erythritol 2,4 cyclodiphosphate dehydratase | 2-C-methyl-D-erythritol 2,4-cyclodiphosphate + NADH → 1-hydroxy-2-methyl-2-(E)-butenyl 4-diphosphate + H2O + NAD+ | cytoplasm | 1.17.7.1 | ERR1022391.contigs.RAST.CDS.2677 | -
1-hydroxy-2-methyl-2-(E)-butenyl 4-diphosphate reductase (dmpp) | 1-hydroxy-2-methyl-2-(E)-butenyl 4-diphosphate + H+ + NADH → Dimethylallyl diphosphate + H2O + NAD+ | cytoplasm | 1.17.1.2 | ERR1022391.contigs.RAST.CDS.2016 or ERR1022391.contigs.RAST.CDS.2017 | -
4-hydroxy-3-methylbut-2-enyl diphosphate reductase (NADP), reversible | 1-hydroxy-2-methyl-2-(E)-butenyl 4-diphosphate + H+ + NADPH ⇌ Dimethylallyl diphosphate + H2O + NADP+ | cytoplasm | 1.17.1.2 | ERR1022391.contigs.RAST.CDS.2017 or ERR1022391.contigs.RAST.CDS.2016 | -
1-hydroxy-2-methyl-2-(E)-butenyl 4-diphosphate reductase (ipdp) | 1-hydroxy-2-methyl-2-(E)-butenyl 4-diphosphate + H+ + NADH → H2O + Isopentenyl diphosphate + NAD+ | cytoplasm | 1.17.1.2 | ERR1022391.contigs.RAST.CDS.2016 or ERR1022391.contigs.RAST.CDS.2017 | -
geranylgeranyltranstransferase | 2-trans,6-trans,10-trans-geranylgeranyl diphosphate(3-) + Isopentenyl diphosphate → all-trans-Pentaprenyl diphosphate + Diphosphate | cytoplasm | 2.5.1.81 | ERR1022391.contigs.RAST.CDS.2563 | -
trans-pentaprenyltranstransferase | Isopentenyl diphosphate + all-trans-Pentaprenyl diphosphate → all-trans-Hexaprenyl diphosphate + Diphosphate | cytoplasm | 2.5.1.90 | ERR1022391.contigs.RAST.CDS.2563 | -
trans-hexaprenyltranstransferase | all-trans-Hexaprenyl diphosphate + Isopentenyl diphosphate → all-trans-Heptaprenyl diphosphate + Diphosphate | cytoplasm | 2.5.1.30 | unknown gene and ERR1022391.contigs.RAST.CDS.2563 | -
all-trans-Heptaprenyltransferase | all-trans-Heptaprenyl diphosphate + Isopentenyl diphosphate → all-trans-Octaprenyl diphosphate + Diphosphate | cytoplasm | 2.5.1.90 | - | -
isopentenyl-diphosphateNAD(P)+ oxidoreductase | 1-hydroxy-2-methyl-2-(E)-butenyl 4-diphosphate + H+ + NADPH → H2O + Isopentenyl diphosphate + NADP+ | cytoplasm | 1.17.1.2 | ERR1022391.contigs.RAST.CDS.2016 or ERR1022391.contigs.RAST.CDS.2017 | -

Subsystem: Terpenoid backbone biosynthesis